Pyrimidine metabolism in an organism or community that the file does not name
Subsystem of NT5038 (franciscozorrilla/melanie_screen_GEMs), a genome-scale metabolic model of an organism or community that the file does not name. It holds 4 reactions and 3 genes.
The model file names no subsystems; reactions are grouped by the subsystem or pathway that their identifiers have in BiGG, VMH, KEGG or MetaCyc, so a group may be only a fragment of its pathway.

reaction | equation | compartment | EC | gene rule | PMID
DCMP deaminase | DCMP + H+ + H2O <-> DUMP + Ammonium | cytosol | 3.5.4.12 | NZ_LR793266_1_1641 | -
Pyrimidine-nucleoside phosphorylase (cytosine) | Cytosine + Alpha-D-Ribose 1-phosphate -> Cytidine + Phosphate | cytosol | 2.4.2.2 | NZ_LR793266_1_1060 | -
ITP:cytidine 5'-phosphotransferase | Cytidine + ITP -> CMP + H+ + IDP | cytosol | 2.7.1.48 | NZ_LR793266_1_685 | -
Uridine kinase (ITP:Uridine) | ITP + Uridine -> H+ + IDP + UMP | cytosol | 2.7.1.48 | NZ_LR793266_1_685 | -